Fatty acid activation in an organism or community that the file does not name
Subsystem of SRR9275004.asm1 (Gibbons-Lab/2021_microbiome_course_data), a genome-scale metabolic model of an organism or community that the file does not name. It holds 7 reactions and 6 genes.
The model file names no subsystems; reactions are grouped by the subsystem or pathway that their identifiers have in BiGG, VMH, KEGG or MetaCyc, so a group may be only a fragment of its pathway.

1. Fatty acid  CoA ligase  hexadecanoate (FACOAL160), EC 6.2.1.3
   ATP + CoA + Hexadecanoate (n-C16:0) => AMP + Palmitoyl-CoA (n-C16:0CoA) + Diphosphate  (cytosol)
   Genes: k141_46_22 or k141_49_12 or k141_51_15 or k141_65_19 or k141_66_79

2. Fatty acid  CoA ligase  hexadecenoate (FACOAL161)
   ATP + CoA + Hexadecenoate (n-C16:1) => AMP + Hexadecenoyl-CoA (n-C16:1CoA) + Diphosphate  (cytosol)
   Genes: k141_46_22 or k141_49_12 or k141_51_15 or k141_65_19 or k141_66_79

3. Fatty acid  CoA ligase  octadecanoate (FACOAL180), EC 6.2.1.3
   ATP + CoA + Octadecanoate (n-C18:0) => AMP + Diphosphate + Stearoyl-CoA (n-C18:0CoA)  (cytosol)
   Genes: k141_46_22 or k141_49_12 or k141_51_15 or k141_65_19 or k141_66_79

4. Fatty acid  CoA ligase  octadecenoate (FACOAL181)
   ATP + CoA + Octadecenoate (n-C18:1) => AMP + Octadecenoyl-CoA (n-C18:1CoA) + Diphosphate  (cytosol)
   Genes: k141_46_22 or k141_49_12 or k141_51_15 or k141_65_19 or k141_66_79 or k141_71_48

5. Fatty-acid--CoA ligase (FACOAL1812)
   ATP + CoA + Vaccenic acid => AMP + Diphosphate + Vaccenyl coenzyme A  (cytosol)
   Genes: k141_46_22 or k141_51_15

6. Linoleic acid:CoA ligase (AMP-forming) (FACOAL1821), EC 6.2.1.3
   ATP + CoA + Linoleic acid (all cis C18:2) n-6 => AMP + Linoleic coenzyme A + Diphosphate  (cytosol)
   Genes: k141_46_22 or k141_49_12 or k141_51_15 or k141_65_19 or k141_66_79

7. Fatty-acid--CoA ligase (octanoate) (FACOAL80), EC 6.2.1.3
   ATP + CoA + Octanoate (n-C8:0) => AMP + Octanoyl-CoA (n-C8:0CoA) + Diphosphate  (cytosol)
   Genes: k141_46_22 or k141_49_12 or k141_51_15 or k141_65_19 or k141_66_79

Genes: k141_46_22, k141_49_12, k141_51_15, k141_65_19, k141_66_79, k141_71_48